8-amino-7-oxononanoate biosynthesis I in an organism or community that the file does not name
Subsystem of bin_148 (David-Lee86/min-com-choc), a genome-scale metabolic model of an organism or community that the file does not name. It holds 11 reactions and 15 genes.

1. BioC (RXN-11475)
   S-adenosyl-L-methionine + a malonyl-[acp] → a malonyl-[acp] methyl ester + S-adenosyl-L-homocysteine  (cytosol)
   Genes: (bin_148_contig5_191646_192281_-) or (bin_148_contig5_192332_192586_-) or (bin_148_contig5_192483_193058_-)

2. 3-oxo-glutaryl-[acp] methyl ester synthase (RXN-11474)
   a malonyl-[acp] methyl ester + a malonyl-[acp] + H+ → a 3-oxoglutaryl-[acp] methyl ester + CO2 + a soluble [acyl-carrier protein]  (cytosol)
   Genes: bin_148_contig5_99779_101065_+

3. 3-oxo-glutaryl-[acp] methyl ester reductase (RXN-11476)
   a 3-oxoglutaryl-[acp] methyl ester + NADPH + H+ → a (3R)-3-hydroxyglutaryl-[acp] methyl ester + NADP+  (cytosol)
   Genes: bin_148_contig5_98446_99189_+

4. RXN-11477
   a (3R)-3-hydroxyglutaryl-[acp] methyl ester → a (2E)-enoylglutaryl-[acp] methyl ester + H2O  (cytosol)
   Genes: bin_148_contig9_13988_14464_-

5. RXN-11478
   a (2E)-enoylglutaryl-[acp] methyl ester + NADH + H+ → a glutaryl-[acp] methyl ester + NAD+  (cytosol)
   Genes: (bin_148_contig5_152073_152339_-) or (bin_148_contig5_151732_152100_-) or (bin_148_contig5_152323_152817_-) or (bin_148_contig5_128443_129192_-)

6. RXN-11479
   a glutaryl-[acp] methyl ester + a malonyl-[acp] + H+ → a 3-oxopimeloyl-[acp] methyl ester + CO2 + a soluble [acyl-carrier protein]  (cytosol)
   Genes: bin_148_contig5_99779_101065_+

7. 3-oxo-pimeloyl-[acp] methyl ester reductase (RXN-11480)
   a 3-oxopimeloyl-[acp] methyl ester + NADPH + H+ → a (3R)-3-hydroxypimeloyl-[acp] methyl ester + NADP+  (cytosol)
   Genes: bin_148_contig5_98446_99189_+

8. RXN-11481
   a (3R)-3-hydroxypimeloyl-[acp] methyl ester → a (2E)-enoylpimeloyl-[acp] methyl ester + H2O  (cytosol)
   Genes: bin_148_contig9_13988_14464_-

9. RXN-11482
   a (2E)-enoylpimeloyl-[acp] methyl ester + NADH + H+ → a pimeloyl-[acp] methyl ester + NAD+  (cytosol)
   Genes: (bin_148_contig5_152073_152339_-) or (bin_148_contig5_151732_152100_-) or (bin_148_contig5_152323_152817_-) or (bin_148_contig5_128443_129192_-)

10. BioH (RXN-11483)
   a pimeloyl-[acp] methyl ester + H2O → a pimeloyl-[acp] + methanol + H+  (cytosol)
   Genes: (bin_148_contig5_193455_193721_-) or (bin_148_contig5_193060_193536_-)

11. RXN-11484
   a pimeloyl-[acp] + L-alanine + H+ → (8S)-8-amino-7-oxononanoate + CO2 + a soluble [acyl-carrier protein]  (cytosol)
   Genes: (bin_148_contig5_193746_194510_-) or (bin_148_contig18_5514_5756_+) or (bin_148_contig18_5753_6607_+)

Genes: bin_148_contig5_152073_152339_-, bin_148_contig5_151732_152100_-, bin_148_contig5_152323_152817_-, bin_148_contig5_128443_129192_-, bin_148_contig5_193746_194510_-, bin_148_contig18_5514_5756_+, bin_148_contig18_5753_6607_+, bin_148_contig5_99779_101065_+, bin_148_contig5_98446_99189_+, bin_148_contig9_13988_14464_-, bin_148_contig5_193455_193721_-, bin_148_contig5_193060_193536_-, bin_148_contig5_191646_192281_-, bin_148_contig5_192332_192586_-, bin_148_contig5_192483_193058_-